# Cardiolipin Biosynthesis CL(i-12:0/17:0/18:0/22:0) (SMP0665155)

Organism: Rattus norvegicus
Category: Metabolite Pathway / Metabolic
Propagated by homology from SMP0224646

## Description
Cardiolipin (CL) is an important component of the inner mitochondrial membrane where it constitutes about 20% of the total lipid composition. It is essential for the optimal function of numerous enzymes that are involved in mitochondrial energy metabolism (Wikipedia). Cardiolipin biosynthesis occurs mainly in the mitochondria, but there also exists an alternative synthesis route for CDP-diacylglycerol that takes place in the endoplasmic reticulum. This second route may supplement this pathway. All membrane-localized enzymes are coloured dark green in the image. First, dihydroxyacetone phosphate (or glycerone phosphate) from glycolysis is used by the cytosolic enzyme glycerol-3-phosphate dehydrogenase [NAD(+)] to synthesize sn-glycerol 3-phosphate. Second, the mitochondrial outer membrane enzyme glycerol-3-phosphate acyltransferase esterifies an acyl-group to the sn-1 position of sn-glycerol 3-phosphate to form 1-acyl-sn-glycerol 3-phosphate (lysophosphatidic acid or LPA). Third, the enzyme 1-acyl-sn-glycerol-3-phosphate acyltransferase converts LPA into phosphatidic acid (PA or 1,2-diacyl-sn-glycerol 3-phosphate) by esterifying an acyl-group to the sn-2 position of the glycerol backbone. PA is then transferred to the inner mitochondrial membrane to continue cardiolipin synthesis. Fourth, magnesium-dependent phosphatidate cytidylyltransferase catalyzes the conversion of PA into CDP-diacylglycerol. Fifth, CDP-diacylglycerol--glycerol-3-phosphate 3-phosphatidyltransferase synthesizes phosphatidylglycerophosphate (PGP). Sixth, phosphatidylglycerophosphatase and protein-tyrosine phosphatase dephosphorylates PGP to form phosphatidylglycerol (PG). Last, cardiolipin synthase catalyzes the synthesis of cardiolipin by transferring a phosphatidyl group from a second CDP-diacylglycerol to PG. It requires a divalent metal cation cofactor.

## References
PMID 15057822, PMID 22673903, PMID 15489334, PMID 15632090